Xenobiotic tolerance in an organism or community that the file does not name
Subsystem of SRR9275330.asm1 (Gibbons-Lab/2021_microbiome_course_data), a genome-scale metabolic model of an organism or community that the file does not name. It holds 10 reactions and 1 gene.
The model file names no subsystems; reactions are grouped by the subsystem or pathway that their identifiers have in BiGG, VMH, KEGG or MetaCyc, so a group may be only a fragment of its pathway.

- H+ + 2 NADPH + 2 4 6 Trinitrotoluene -> 4 Hydroxylamino 2 6 dinitrotoluene + H2O + 2 NADP+ in the cytosol. TNT nitroreductase 4 Hydroxylamino 2 6 dinitrotoluene, encoded by k141_17_25.
- 4 Hydroxylamino 2 6 dinitrotoluene + 2 4 6 trinitrotoluene Meisenheimer dihydride complex -> N N bis 3 5 dinitrotolyl amine + H2O + Nitrite in the cytosol. 2 4 6 dinitrotoluene meisenheimer dihydrideTNT derived hydroxylamines condensation, spontaneous (no gene).
- N N bis 3 5 dinitrotolyl amine [cytosol] + H+ [periplasm] -> N N bis 3 5 dinitrotolyl amine [extracellular space] + H+ [cytosol]. N N bis 3 5 dinitrotolyl  amine extrusion pump, no gene assigned.
- H+ + 2 NADH + 2 4 6 Trinitrotoluene -> 4 Hydroxylamino 2 6 dinitrotoluene + H2O + 2 NAD+ in the cytosol. TNT nitroreductase 4 Hydroxylamino 2 6 dinitrotoluene, encoded by k141_17_25.
- H+ + 2 NADPH + 2 4 6 Trinitrotoluene -> 2 Hydroxylamino 4 6 dinitrotoluene + H2O + 2 NADP+ in the cytosol. TNT nitroreductase 2 Hydroxylamino 4 6 dinitrotoluene, encoded by k141_17_25.
- 2 Hydroxylamino 4 6 dinitrotoluene + 2 4 6 trinitrotoluene Meisenheimer dihydride complex -> N 2 methyl 3 5 dinitrophenyl 4 methyl 3 5 dinitroaniline + H2O + Nitrite in the cytosol. 2 4 6 dinitrotoluene meisenheimer dihydrideTNT derived hydroxylamines condensation, spontaneous (no gene).
- N 2 methyl 3 5 dinitrophenyl 4 methyl 3 5 dinitroaniline [cytosol] + H+ [periplasm] -> N 2 methyl 3 5 dinitrophenyl 4 methyl 3 5 dinitroaniline [extracellular space] + H+ [cytosol]. N  2 methyl 3 5 dinitrophenyl  4 methyl 3 5 dinitroaniline extrusion pump, no gene assigned.
- H+ + 2 NADH + 2 4 6 Trinitrotoluene -> 2 Hydroxylamino 4 6 dinitrotoluene + H2O + 2 NAD+ in the cytosol. TNT nitroreductase 2 Hydroxylamino 4 6 dinitrotoluene, encoded by k141_17_25.
- H+ + NADPH + 2 2 4 6 Trinitrotoluene -> NADP+ + 2 2 4 6 Trinitrotoluene Meisenheimer monohydride complex in the cytosol. TNT nitroreductase Meisenheimer monohydride complex forming, no gene assigned.
- H+ + NADPH + 2 2 4 6 Trinitrotoluene Meisenheimer monohydride complex -> NADP+ + 2 2 4 6 trinitrotoluene Meisenheimer dihydride complex in the cytosol. TNT nitroreductase Meisenheimer dihydride complex forming, no gene assigned.